One subsystem of AGORA2 Porphyromonas gingivalis W83, a genome-scale metabolic model of Porphyromonas gingivalis W83, version 2.01: 120 reactions and 8 genes.
Reactions are grouped by the subsystem they have in other AGORA2 strains.

1. 10-methyl-undecanoyl-ACPmalonyl-[acyl-carrier-protein] C-acyltransferase (decarboxylating), EC 2.3.1.41
   10-methyl-undecanoyl-ACP + H+ + Malonyl-[acyl-carrier protein] → 12-methyl-3-oxo-tridecanoyl-ACP + acyl carrier protein + CO2  (cytoplasm)
   Genes: 242619.13.peg.2128 and 242619.13.peg.1737

2. 12-methyl-3-oxo-tridecanoyl-ACPNADP+ oxidoreductase, EC 1.1.1.100
   12-methyl-3-oxo-tridecanoyl-ACP + H+ + NADPH ⇌ 12-methyl-3-hydroxy-tridecanoyl-ACP + NADP+  (cytoplasm)
   Genes: 242619.13.peg.1230

3. 12-methyl-3-hydroxy-tridecanoyl-ACP hydro-lyase, EC 4.2.1.59
   12-methyl-3-hydroxy-tridecanoyl-ACP → 12-methyl-trans-tridec-2-enoyl-ACP + H2O  (cytoplasm)
   Genes: 242619.13.peg.67

4. 12-methyl-tridecanoyl-ACPmalonyl-[acyl-carrier-protein] C-acyltransferase (decarboxylating), EC 2.3.1.41
   12-methyl-tridecanoyl-ACP + H+ + Malonyl-[acyl-carrier protein] → 14-methyl-3-oxo-pentadecanoyl-ACP + acyl carrier protein + CO2  (cytoplasm)
   Genes: 242619.13.peg.2128 and 242619.13.peg.1737

5. 14-methyl-3-oxo-pentadecanoyl-ACPNADP+ oxidoreductase, EC 1.1.1.100
   14-methyl-3-oxo-pentadecanoyl-ACP + H+ + NADPH ⇌ 14-methyl-3-hydroxy-pentadecanoyl-ACP + NADP+  (cytoplasm)
   Genes: 242619.13.peg.1230

6. 14-methyl-3-hydroxy-pentadecanoyl-ACP hydro-lyase, EC 4.2.1.59
   14-methyl-3-hydroxy-pentadecanoyl-ACP → 14-methyl-trans-pentadec-2-enoyl-ACP + H2O  (cytoplasm)
   Genes: 242619.13.peg.67

7. 2-methylpropionyl-ACPmalonyl-[acyl-carrier-protein] C-acyltransferase (decarboxylating), EC 2.3.1.41
   2-methylpropionyl-ACP,isobutyryl-ACP + H+ + Malonyl-[acyl-carrier protein] → 4-methyl-3-oxo-pentanoyl-ACP + acyl carrier protein + CO2  (cytoplasm)
   Genes: 242619.13.peg.2128 and 242619.13.peg.1737

8. 4-methyl-3-oxo-pentanoyl-ACPNADP+ oxidoreductase, EC 1.1.1.100
   4-methyl-3-oxo-pentanoyl-ACP + H+ + NADPH ⇌ 4-methyl-3-hydroxy-pentanoyl-ACP + NADP+  (cytoplasm)
   Genes: 242619.13.peg.1230

9. 4-methyl-3-hydroxy-pentanoyl-ACP hydro-lyase, EC 4.2.1.59
   4-methyl-3-hydroxy-pentanoyl-ACP → 4-methyl-trans-pent-2-enoyl-ACP + H2O  (cytoplasm)
   Genes: 242619.13.peg.67

10. 3-methylbutanoyl-ACPmalonyl-[acyl-carrier-protein] C-acyltransferase (decarboxylating), EC 2.3.1.41
   3-methylbutanoyl-ACP,isovaleryl-ACP + H+ + Malonyl-[acyl-carrier protein] → 5-methyl-3-oxo-hexanoyl-ACP + acyl carrier protein + CO2  (cytoplasm)
   Genes: 242619.13.peg.2128 and 242619.13.peg.1737

11. 5-methyl-3-oxo-hexanoyl-ACPNADP+ oxidoreductase, EC 1.1.1.100
   5-methyl-3-oxo-hexanoyl-ACP + H+ + NADPH ⇌ 5-methyl-3-hydroxy-hexanoyl-ACP + NADP+  (cytoplasm)
   Genes: 242619.13.peg.1230

12. 5-methyl-3-hydroxy-hexanoyl-ACP hydro-lyase, EC 4.2.1.59
   5-methyl-3-hydroxy-hexanoyl-ACP → 5-methyl-trans-hex-2-enoyl-ACP + H2O  (cytoplasm)
   Genes: 242619.13.peg.67

13. 5-methyl-trans-hex-2-enoyl-ACPNAD+ oxidoreductase (A-specific), EC 1.3.1.9
   5-methyl-trans-hex-2-enoyl-ACP + H+ + NADH → 5-methyl-hexanoyl-ACP + NAD+  (cytoplasm)

14. 5-methyl-hexanoyl-ACPmalonyl-[acyl-carrier-protein] C-acyltransferase (decarboxylating), EC 2.3.1.41
   5-methyl-hexanoyl-ACP + H+ + Malonyl-[acyl-carrier protein] → 7-methyl-3-oxo-octanoyl-ACP + acyl carrier protein + CO2  (cytoplasm)
   Genes: 242619.13.peg.2128 and 242619.13.peg.1737

15. 7-methyl-3-oxo-octanoyl-ACPNADP+ oxidoreductase, EC 1.1.1.100
   7-methyl-3-oxo-octanoyl-ACP + H+ + NADPH ⇌ 7-methyl-3-hydroxy-octanoyl-ACP + NADP+  (cytoplasm)
   Genes: 242619.13.peg.1230

16. 7-methyl-3-hydroxy-octanoyl-ACP hydro-lyase, EC 4.2.1.59
   7-methyl-3-hydroxy-octanoyl-ACP → 7-methyl-trans-oct-2-enoyl-ACP + H2O  (cytoplasm)
   Genes: 242619.13.peg.67

17. 7mtoct2eACP[c][e]:nad[c]P+ oxidoreductase (A-specific), EC 1.3.1.10
   7-methyl-trans-oct-2-enoyl-ACP + H+ + NADPH → 7-methyl-octanoyl-ACP + NADP+  (cytoplasm)

18. 7-methyl-octanoyl-ACPmalonyl-[acyl-carrier-protein] C-acyltransferase (decarboxylating), EC 2.3.1.41
   7-methyl-octanoyl-ACP + H+ + Malonyl-[acyl-carrier protein] → 9-methyl-3-oxo-decanoyl-ACP + acyl carrier protein + CO2  (cytoplasm)
   Genes: 242619.13.peg.2128 and 242619.13.peg.1737

19. 9-methyl-3-oxo-decanoyl-ACPNADP+ oxidoreductase, EC 1.1.1.100
   9-methyl-3-oxo-decanoyl-ACP + H+ + NADPH ⇌ 9-methyl-3-hydroxy-decanoyl-ACP + NADP+  (cytoplasm)
   Genes: 242619.13.peg.1230

20. 9-methyl-3-hydroxy-decanoyl-ACP hydro-lyase, EC 4.2.1.59
   9-methyl-3-hydroxy-decanoyl-ACP → 9-methyl-trans-dec-2-enoyl-ACP + H2O  (cytoplasm)
   Genes: 242619.13.peg.67

21. 9-methyl-trans-dec-2-enoyl-ACPNAD+ oxidoreductase (A-specific), EC 1.3.1.9
   9-methyl-trans-dec-2-enoyl-ACP + H+ + NADH → 9-methyl-decanoyl-ACP + NAD+  (cytoplasm)

22. 9-methyl-decanoyl-ACPmalonyl-[acyl-carrier-protein] C-acyltransferase (decarboxylating), EC 2.3.1.41
   9-methyl-decanoyl-ACP + H+ + Malonyl-[acyl-carrier protein] → 11-methyl-3-oxo-dodecanoyl-ACP + acyl carrier protein + CO2  (cytoplasm)
   Genes: 242619.13.peg.2128 and 242619.13.peg.1737

23. 11-methyl-3-oxo-dodecanoyl-ACPNADP+ oxidoreductase, EC 1.1.1.100
   11-methyl-3-oxo-dodecanoyl-ACP + H+ + NADPH ⇌ 11-methyl-3-hydroxy-dodecanoyl-ACP + NADP+  (cytoplasm)
   Genes: 242619.13.peg.1230

24. 11-methyl-3-hydroxy-dodecanoyl-ACP hydro-lyase, EC 4.2.1.59
   11-methyl-3-hydroxy-dodecanoyl-ACP → 11-methyl-trans-dodec-2-enoyl-ACP + H2O  (cytoplasm)
   Genes: 242619.13.peg.67

25. 11-methyl-trans-dodec-2-enoyl-ACPNAD+ oxidoreductase (A-specific), EC 1.3.1.9
   11-methyl-trans-dodec-2-enoyl-ACP + H+ + NADH → 11-methyl-dodecanoyl-ACP + NAD+  (cytoplasm)

26. 11-methyl-dodecanoyl-ACPmalonyl-[acyl-carrier-protein] C-acyltransferase (decarboxylating), EC 2.3.1.41
   11-methyl-dodecanoyl-ACP + H+ + Malonyl-[acyl-carrier protein] → 13-methyl-3-oxo-tetra-decanoyl-ACP + acyl carrier protein + CO2  (cytoplasm)
   Genes: 242619.13.peg.2128 and 242619.13.peg.1737

27. 13-methyl-3-oxo-tetra-decanoyl-ACPNADP+ oxidoreductase, EC 1.1.1.100
   13-methyl-3-oxo-tetra-decanoyl-ACP + H+ + NADPH ⇌ 13-methyl-3-hydroxy-tetra-decanoyl-ACP + NADP+  (cytoplasm)
   Genes: 242619.13.peg.1230

28. 13-methyl-3-hydroxy-tetra-decanoyl-ACP hydro-lyase, EC 4.2.1.59
   13-methyl-3-hydroxy-tetra-decanoyl-ACP → 13-methyl-trans-tetra-dec-2-enoyl-ACP + H2O  (cytoplasm)
   Genes: 242619.13.peg.67

29. 13-methyl-trans-tetra-dec-2-enoyl-ACPNAD+ oxidoreductase (A-specific), EC 1.3.1.9
   13-methyl-trans-tetra-dec-2-enoyl-ACP + H+ + NADH → 13-methyl-tetra-decanoyl-ACP + NAD+  (cytoplasm)

30. 13-methyl-tetra-decanoyl-ACPmalonyl-[acyl-carrier-protein] C-acyltransferase (decarboxylating), EC 2.3.1.41
   13-methyl-tetra-decanoyl-ACP + H+ + Malonyl-[acyl-carrier protein] → 15-methyl-3-oxo-hexa-decanoyl-ACP + acyl carrier protein + CO2  (cytoplasm)
   Genes: 242619.13.peg.2128 and 242619.13.peg.1737

31. 15-methyl-3-oxo-hexa-decanoyl-ACPNADP+ oxidoreductase, EC 1.1.1.100
   15-methyl-3-oxo-hexa-decanoyl-ACP + H+ + NADPH ⇌ 15-methyl-3-hydroxy-hexa-decanoyl-ACP + NADP+  (cytoplasm)
   Genes: 242619.13.peg.1230

32. 15-methyl-3-hydroxy-hexa-decanoyl-ACP hydro-lyase, EC 4.2.1.59
   15-methyl-3-hydroxy-hexa-decanoyl-ACP → 15-methyl-trans-hexa-dec-2-enoyl-ACP + H2O  (cytoplasm)
   Genes: 242619.13.peg.67

33. 15mtpalm2eACP[c][e]:nad[c]P+ oxidoreductase (A-specific), EC 1.3.1.10
   15-methyl-trans-hexa-dec-2-enoyl-ACP + H+ + NADPH → 15-methyl-hexa-decanoyl-ACP + NADP+  (cytoplasm)

34. 4-methyl-3-oxo-hexanoyl-ACPmalonyl-[acyl-carrier-protein] C-acyltransferase (decarboxylating), EC 2.3.1.41
   2-methylbutanoyl-ACP,2-methylbutyryl-ACP + H+ + Malonyl-[acyl-carrier protein] → 4-methyl-3-oxo-hexanoyl-ACP + acyl carrier protein + CO2  (cytoplasm)
   Genes: 242619.13.peg.2128 and 242619.13.peg.1737

35. 4-methyl-3-oxo-hexanoyl-ACPNADP+ oxidoreductase, EC 1.1.1.100
   4-methyl-3-oxo-hexanoyl-ACP + H+ + NADPH ⇌ 4-methyl-3-hydroxy-hexanoyl-ACP + NADP+  (cytoplasm)
   Genes: 242619.13.peg.1230

36. 4-methyl-3-hydroxy-hexanoyl-ACP hydro-lyase, EC 4.2.1.59
   4-methyl-3-hydroxy-hexanoyl-ACP → 4-methyl-trans-hex-2-enoyl-ACP + H2O  (cytoplasm)
   Genes: 242619.13.peg.67

37. 4-methyl-trans-hex-2-enoyl-ACPNAD+ oxidoreductase (A-specific), EC 1.3.1.9
   4-methyl-trans-hex-2-enoyl-ACP + H+ + NADH → 4-methyl-hexanoyl-ACP + NAD+  (cytoplasm)

38. 4-methyl-hexanoyl-ACPmalonyl-[acyl-carrier-protein] C-acyltransferase (decarboxylating), EC 2.3.1.41
   4-methyl-hexanoyl-ACP + H+ + Malonyl-[acyl-carrier protein] → 6-methyl-3-oxo-octanoyl-ACP + acyl carrier protein + CO2  (cytoplasm)
   Genes: 242619.13.peg.2128 and 242619.13.peg.1737

39. 6-methyl-3-oxo-octanoyl-ACPNADP+ oxidoreductase, EC 1.1.1.100
   6-methyl-3-oxo-octanoyl-ACP + H+ + NADPH ⇌ 6-methyl-3-hydroxy-octanoyl-ACP + NADP+  (cytoplasm)
   Genes: 242619.13.peg.1230

40. 6-methyl-3-hydroxy-octanoyl-ACP hydro-lyase, EC 4.2.1.59
   6-methyl-3-hydroxy-octanoyl-ACP → 6-methyl-trans-oct-2-enoyl-ACP + H2O  (cytoplasm)
   Genes: 242619.13.peg.67

41. 6mtoct2eACP[c][e]:nad[c]P+ oxidoreductase (A-specific), EC 1.3.1.10
   6-methyl-trans-oct-2-enoyl-ACP + H+ + NADPH → 6-methyl-octanoyl-ACP + NADP+  (cytoplasm)

42. 6-methyl-octanoyl-ACPmalonyl-[acyl-carrier-protein] C-acyltransferase (decarboxylating), EC 2.3.1.41
   6-methyl-octanoyl-ACP + H+ + Malonyl-[acyl-carrier protein] → 8-methyl-3-oxo-decanoyl-ACP + acyl carrier protein + CO2  (cytoplasm)
   Genes: 242619.13.peg.2128 and 242619.13.peg.1737

43. 8-methyl-3-oxo-decanoyl-ACPNADP+ oxidoreductase, EC 1.1.1.100
   8-methyl-3-oxo-decanoyl-ACP + H+ + NADPH ⇌ 8-methyl-3-hydroxy-decanoyl-ACP + NADP+  (cytoplasm)
   Genes: 242619.13.peg.1230

44. 8-methyl-3-hydroxy-decanoyl-ACP hydro-lyase, EC 4.2.1.59
   8-methyl-3-hydroxy-decanoyl-ACP → 8-methyl-trans-dec-2-enoyl-ACP + H2O  (cytoplasm)
   Genes: 242619.13.peg.67

45. 8mtdec2eACP[c][e]:nad[c]P+ oxidoreductase (A-specific), EC 1.3.1.10
   8-methyl-trans-dec-2-enoyl-ACP + H+ + NADPH → 8-methyl-decanoyl-ACP + NADP+  (cytoplasm)

46. 8-methyl-decanoyl-ACPmalonyl-[acyl-carrier-protein] C-acyltransferase (decarboxylating), EC 2.3.1.41
   8-methyl-decanoyl-ACP + H+ + Malonyl-[acyl-carrier protein] → 10-methyl-3-oxo-dodecanoyl-ACP + acyl carrier protein + CO2  (cytoplasm)
   Genes: 242619.13.peg.2128 and 242619.13.peg.1737

47. 10-methyl-3-oxo-dodecanoyl-ACPNADP+ oxidoreductase, EC 1.1.1.100
   10-methyl-3-oxo-dodecanoyl-ACP + H+ + NADPH ⇌ 10-methyl-3-hydroxy-dodecanoyl-ACP + NADP+  (cytoplasm)
   Genes: 242619.13.peg.1230

48. 10-methyl-3-hydroxy-dodecanoyl-ACP hydro-lyase, EC 4.2.1.59
   10-methyl-3-hydroxy-dodecanoyl-ACP → 10-methyl-trans-dodec-2-enoyl-ACP + H2O  (cytoplasm)
   Genes: 242619.13.peg.67

49. 10-methyl-trans-dodec-2-enoyl-ACPNAD+ oxidoreductase (A-specific), EC 1.3.1.9
   10-methyl-trans-dodec-2-enoyl-ACP + H+ + NADH → 10-methyl-dodecanoyl-ACP + NAD+  (cytoplasm)

50. 10-methyl-dodecanoyl-ACPmalonyl-[acyl-carrier-protein] C-acyltransferase (decarboxylating), EC 2.3.1.41
   10-methyl-dodecanoyl-ACP + H+ + Malonyl-[acyl-carrier protein] → 12-methyl-3-oxo-tetra-decanoyl-ACP + acyl carrier protein + CO2  (cytoplasm)
   Genes: 242619.13.peg.2128 and 242619.13.peg.1737

51. 12-methyl-3-oxo-tetra-decanoyl-ACPNADP+ oxidoreductase, EC 1.1.1.100
   12-methyl-3-oxo-tetra-decanoyl-ACP + H+ + NADPH ⇌ 12-methyl-3-hydroxy-tetra-decanoyl-ACP + NADP+  (cytoplasm)
   Genes: 242619.13.peg.1230

52. 12-methyl-3-hydroxy-tetra-decanoyl-ACP hydro-lyase, EC 4.2.1.59
   12-methyl-3-hydroxy-tetra-decanoyl-ACP → 12-methyl-trans-tetra-dec-2-enoyl-ACP + H2O  (cytoplasm)
   Genes: 242619.13.peg.67

53. 12-methyl-trans-tetra-dec-2-enoyl-ACPNAD+ oxidoreductase (A-specific), EC 1.3.1.9
   12-methyl-trans-tetra-dec-2-enoyl-ACP + H+ + NADH → 12-methyl-tetra-decanoyl-ACP + NAD+  (cytoplasm)

54. 12-methyl-tetra-decanoyl-ACPmalonyl-[acyl-carrier-protein] C-acyltransferase (decarboxylating), EC 2.3.1.41
   12-methyl-tetra-decanoyl-ACP + H+ + Malonyl-[acyl-carrier protein] → 14-methyl-3-oxo-hexa-decanoyl-ACP + acyl carrier protein + CO2  (cytoplasm)
   Genes: 242619.13.peg.2128 and 242619.13.peg.1737

55. 14-methyl-3-oxo-hexa-decanoyl-ACPNADP+ oxidoreductase, EC 1.1.1.100
   14-methyl-3-oxo-hexa-decanoyl-ACP + H+ + NADPH ⇌ 14-methyl-3-hydroxy-hexa-decanoyl-ACP + NADP+  (cytoplasm)
   Genes: 242619.13.peg.1230

56. 14-methyl-3-hydroxy-hexa-decanoyl-ACP hydro-lyase, EC 4.2.1.59
   14-methyl-3-hydroxy-hexa-decanoyl-ACP → 14-methyl-trans-hexa-dec-2-enoyl-ACP + H2O  (cytoplasm)
   Genes: 242619.13.peg.67

57. 14mtpalm2eACP[c][e]:nad[c]P+ oxidoreductase (A-specific), EC 1.3.1.10
   14-methyl-trans-hexa-dec-2-enoyl-ACP + H+ + NADPH → 14-methyl-hexa-decanoyl-ACP + NADP+  (cytoplasm)

58. 4-methyl-pentanoyl-ACPmalonyl-[acyl-carrier-protein] C-acyltransferase (decarboxylating), EC 2.3.1.41
   4-methyl-pentanoyl-ACP + H+ + Malonyl-[acyl-carrier protein] → 6-methyl-3-oxo-heptanoyl-ACP + acyl carrier protein + CO2  (cytoplasm)
   Genes: 242619.13.peg.2128 and 242619.13.peg.1737

59. 6-methyl-3-oxo-heptanoyl-ACPNADP+ oxidoreductase, EC 1.1.1.100
   6-methyl-3-oxo-heptanoyl-ACP + H+ + NADPH ⇌ 6-methyl-3-hydroxy-heptanoyl-ACP + NADP+  (cytoplasm)
   Genes: 242619.13.peg.1230

60. 6-methyl-3-hydroxy-heptanoyl-ACP hydro-lyase, EC 4.2.1.59
   6-methyl-3-hydroxy-heptanoyl-ACP → 6-methyl-trans-hept-2-enoyl-ACP + H2O  (cytoplasm)
   Genes: 242619.13.peg.67

61. 6-methyl-heptanoyl-ACPmalonyl-[acyl-carrier-protein] C-acyltransferase (decarboxylating), EC 2.3.1.41
   6-methyl-heptanoyl-ACP + H+ + Malonyl-[acyl-carrier protein] → 8-methyl-3-oxo-nonanoyl-ACP + acyl carrier protein + CO2  (cytoplasm)
   Genes: 242619.13.peg.2128 and 242619.13.peg.1737

62. 8-methyl-3-oxo-nonanoyl-ACPNADP+ oxidoreductase, EC 1.1.1.100
   8-methyl-3-oxo-nonanoyl-ACP + H+ + NADPH ⇌ 8-methyl-3-hydroxy-nonanoyl-ACP + NADP+  (cytoplasm)
   Genes: 242619.13.peg.1230

63. 8-methyl-3-hydroxy-nonanoyl-ACP hydro-lyase, EC 4.2.1.59
   8-methyl-3-hydroxy-nonanoyl-ACP → 8-methyl-trans-non-2-enoyl-ACP + H2O  (cytoplasm)
   Genes: 242619.13.peg.67

64. 8-methyl-nonanoyl-ACPmalonyl-[acyl-carrier-protein] C-acyltransferase (decarboxylating), EC 2.3.1.41
   8-methyl-nonanoyl-ACP + H+ + Malonyl-[acyl-carrier protein] → 10-methyl-3-oxo-undecanoyl-ACP + acyl carrier protein + CO2  (cytoplasm)
   Genes: 242619.13.peg.2128 and 242619.13.peg.1737

65. 10-methyl-3-oxo-undecanoyl-ACPNADP+ oxidoreductase, EC 1.1.1.100
   10-methyl-3-oxo-undecanoyl-ACP + H+ + NADPH ⇌ 10-methyl-3-hydroxy-undecanoyl-ACP + NADP+  (cytoplasm)
   Genes: 242619.13.peg.1230

66. 10-methyl-3-hydroxy-undecanoyl-ACP hydro-lyase, EC 4.2.1.59
   10-methyl-3-hydroxy-undecanoyl-ACP → 10-methyl-trans-undec-2-enoyl-ACP + H2O  (cytoplasm)
   Genes: 242619.13.peg.67

67. 3-hydroxyacyl-CoA ((R)-3-hydroxybutanoyl-CoA), EC 4.2.1.55
   (R)-3-hydroxybutanoyl-CoA(4-) ⇌ crotonoyl-CoA(4-) + H2O  (cytoplasm)
   Genes: 242619.13.peg.1062

68. 2-Methylprop-2-enoyl-CoA (2-Methylbut-2-enoyl-CoA), EC 4.2.1.17
   2-methylcrotonoyl-CoA(4-) + H2O ⇌ (2S,3S)-3-hydroxy-2-methylbutanoyl-CoA(4-)  (cytoplasm)

69. 3-hydroxyacyl-CoA dehydrogenase (2-Methylacetoacetyl-CoA), EC 1.1.1.35
   (2S,3S)-3-hydroxy-2-methylbutanoyl-CoA(4-) + NAD+ ⇌ 2-methylacetoacetyl-CoA(4-) + H+ + NADH  (cytoplasm)
   Genes: 242619.13.peg.1063

70. fatty-acid--CoA ligase (tetradecanoate)
   ATP + CoA + tetradecanoate (n-C14:0) ⇌ AMP + Diphosphate + Tetradecanoyl-CoA (n-C14:0CoA)  (cytoplasm)
   Genes: 242619.13.peg.1136 or 242619.13.peg.1801

71. C160 Fatty Acid Activation, EC 6.2.1.3
   ATP + CoA + Hexadecanoate (n-C16:0) → AMP + Palmitoyl-CoA (n-C16:0CoA) + Diphosphate  (cytoplasm)
   Genes: 242619.13.peg.1136 or 242619.13.peg.1801

72. Fatty-Acid- Coenzyme A Ligase (Hexadecenoate)
   ATP + CoA + Hexadecenoate (n-C16:1) ⇌ AMP + Hexadecenoyl-CoA (n-C16:1CoA) + Diphosphate  (cytoplasm)
   Genes: 242619.13.peg.1136 or 242619.13.peg.1801

73. C180 Fatty Acid Activation, EC 6.2.1.3
   ATP + CoA + octadecanoate (n-C18:0) → AMP + Diphosphate + Stearoyl-CoA (n-C18:0CoA)  (cytoplasm)
   Genes: 242619.13.peg.1136 or 242619.13.peg.1801

74. C181 Fatty Acid Activation, EC 6.2.1.3
   ATP + CoA + octadecenoate (n-C18:1) → AMP + Octadecenoyl-CoA (n-C18:1CoA) + Diphosphate  (cytoplasm)
   Genes: 242619.13.peg.1136 or 242619.13.peg.1801

75. fatty-acid--CoA ligase (ANTEISO15), EC 6.2.1.3
   ATP + CoA + Fatty acid (Anteiso-C15:0) ⇌ fa4coa,Anteiso-C15:0 CoA Anteisopentadecanoyl-CoA + AMP + Diphosphate  (cytoplasm)
   Genes: 242619.13.peg.1136 or 242619.13.peg.1801

76. fatty-acid--CoA ligase (ANTEISO17), EC 6.2.1.3
   ATP + CoA + Fatty acid (Anteiso-C17:0) ⇌ fa12coa,Anteiso-C17:0 CoA Anteisoheptadecanoyl-CoA + AMP + Diphosphate  (cytoplasm)
   Genes: 242619.13.peg.1136 or 242619.13.peg.1801

77. fatty-acid--CoA ligase (ISO14), EC 6.2.1.3
   ATP + CoA + Fatty acid (Iso-C14:0) ⇌ AMP + fa1coa,Iso-C14:0 CoA Isotetradecanoyl-CoA + Diphosphate  (cytoplasm)
   Genes: 242619.13.peg.1136 or 242619.13.peg.1801

78. fatty-acid--CoA ligase (ISO15), EC 6.2.1.3
   ATP + CoA + Fatty acid (Iso-C15:0) ⇌ AMP + fa3coa,Iso-C15:0 CoA Isopentadecanoyl-CoA + Diphosphate  (cytoplasm)
   Genes: 242619.13.peg.1136 or 242619.13.peg.1801

79. fatty-acid--CoA ligase (ISO16), EC 6.2.1.3
   ATP + CoA + Fatty acid (iso-C16:0) ⇌ AMP + fa6coa,Iso-C16:0 CoA Isohexadecanoyl-CoA + Diphosphate  (cytoplasm)
   Genes: 242619.13.peg.1136 or 242619.13.peg.1801

80. fatty-acid--CoA ligase (ISO17), EC 6.2.1.3
   ATP + CoA + Fatty acid (Iso-C17:0) ⇌ AMP + fa11coa, Iso-C17:0 CoA Isoheptadecanoyl-CoA + Diphosphate  (cytoplasm)
   Genes: 242619.13.peg.1136 or 242619.13.peg.1801

81. 3-hydroxyacyl-CoA dehydrogenase (acetoacetyl-CoA), EC 1.1.1.35
   Acetoacetyl-CoA + H+ + NADH ⇌ (S)-3-hydroxybutanoyl-CoA(4-) + NAD+  (cytoplasm)
   Genes: 242619.13.peg.1063

82. 3-hydroxyacyl-CoA dehydrogenase (3-oxohexanoyl-CoA), EC 1.1.1.35
   3-Oxohexanoyl-CoA + H+ + NADH ⇌ (S)-3-Hydroxyhexanoyl-CoA + NAD+  (cytoplasm)
   Genes: 242619.13.peg.1063

83. 3-hydroxyacyl-CoA dehydrogenase (3-oxooctanoyl-CoA), EC 1.1.1.35
   3-Oxooctanoyl-CoA + H+ + NADH ⇌ (S)-3-Hydroxyoctanoyl-CoA + NAD+  (cytoplasm)
   Genes: 242619.13.peg.1063

84. 3-hydroxyacyl-CoA dehydrogenase (3-oxodecanoyl-CoA), EC 1.1.1.35
   3-Oxodecanoyl-CoA + H+ + NADH ⇌ (S)-3-Hydroxydecanoyl-CoA + NAD+  (cytoplasm)
   Genes: 242619.13.peg.1063

85. 3-hydroxyacyl-CoA dehydrogenase (3-oxododecanoyl-CoA), EC 1.1.1.35
   3-Oxododecanoyl-CoA + H+ + NADH ⇌ (S)-3-Hydroxydodecanoyl-CoA + NAD+  (cytoplasm)
   Genes: 242619.13.peg.1063

86. 3-hydroxyacyl-CoA dehydrogenase (3-oxotetradecanoyl-CoA), EC 1.1.1.35
   3-Oxotetradecanoyl-CoA + H+ + NADH ⇌ (S)-3-Hydroxytetradecanoyl-CoA + NAD+  (cytoplasm)
   Genes: 242619.13.peg.1063

87. 3-hydroxyacyl-CoA dehydrogenase (3-oxohexadecanoyl-CoA), EC 1.1.1.35
   3-oxopalmitoyl-CoA(4-) + H+ + NADH ⇌ (S)-3-Hydroxyhexadecanoyl-CoA + NAD+  (cytoplasm)
   Genes: 242619.13.peg.1063

88. 3-hydroxyadipyl-CoA dehydrogenase (NADH), EC 1.1.1.35
   (3S)-3-Hydroxyadipyl-CoA + NAD+ → H+ + NADH + 3-Oxoadipyl-CoA  (cytoplasm)
   Genes: 242619.13.peg.1063

89. beta-ketoacyl-ACP synthase, EC 2.3.1.41
   Acetyl-ACP + H+ + Malonyl-[acyl-carrier protein] → acyl carrier protein + Acetoacetyl-ACP + CO2  (cytoplasm)
   Genes: 242619.13.peg.2128 and 242619.13.peg.1737

90. 3-oxoacyl-[acyl-carrier-protein] reductase (n-C4:0), EC 1.1.1.100
   Acetoacetyl-ACP + H+ + NADPH ⇌ (3R)-3-Hydroxyacyl-[acyl-carrier protein] + NADP+  (cytoplasm)
   Genes: 242619.13.peg.1230

91. 3-hydroxyacyl-[acyl-carrier-protein] dehydratase (n-C4:0), EC 4.2.1.59
   (3R)-3-Hydroxyacyl-[acyl-carrier protein] → But-2-enoyl-[acyl-carrier protein] + H2O  (cytoplasm)
   Genes: 242619.13.peg.67

92. enoyl-[acyl-carrier-protein] reductase (NADH) (n-C4:0), EC 1.3.1.9
   But-2-enoyl-[acyl-carrier protein] + H+ + NADH → Butyryl-ACP (n-C4:0ACP) + NAD+  (cytoplasm)

93. 3-oxoacyl-[acyl-carrier-protein] synthase (n-C6:0), EC 2.3.1.41
   Butyryl-ACP (n-C4:0ACP) + H+ + Malonyl-[acyl-carrier protein] → 3-Oxohexanoyl-[acyl-carrier protein] + acyl carrier protein + CO2  (cytoplasm)
   Genes: 242619.13.peg.2128 and 242619.13.peg.1737

94. 3-oxoacyl-[acyl-carrier-protein] reductase (n-C6:0), EC 1.1.1.100
   3-Oxohexanoyl-[acyl-carrier protein] + H+ + NADPH ⇌ (R)-3-Hydroxyhexanoyl-[acyl-carrier protein] + NADP+  (cytoplasm)
   Genes: 242619.13.peg.1230

95. 3-hydroxyacyl-[acyl-carrier-protein] dehydratase (n-C6:0), EC 4.2.1.59
   (R)-3-Hydroxyhexanoyl-[acyl-carrier protein] → H2O + trans-Hex-2-enoyl-[acyl-carrier protein]  (cytoplasm)
   Genes: 242619.13.peg.67

96. enoyl-[acyl-carrier-protein] reductase (NADH) (n-C6:0), EC 1.3.1.9
   H+ + NADH + trans-Hex-2-enoyl-[acyl-carrier protein] → Hexanoyl-ACP (n-C6:0ACP) + NAD+  (cytoplasm)

97. 3-oxoacyl-[acyl-carrier-protein] synthase (n-C8:0), EC 2.3.1.41
   H+ + Hexanoyl-ACP (n-C6:0ACP) + Malonyl-[acyl-carrier protein] → 3-Oxooctanoyl-[acyl-carrier protein] + acyl carrier protein + CO2  (cytoplasm)
   Genes: 242619.13.peg.2128 and 242619.13.peg.1737

98. 3-oxoacyl-[acyl-carrier-protein] reductase (n-C8:0), EC 1.1.1.100
   3-Oxooctanoyl-[acyl-carrier protein] + H+ + NADPH ⇌ (R)-3-Hydroxyoctanoyl-[acyl-carrier protein] + NADP+  (cytoplasm)
   Genes: 242619.13.peg.1230

99. 3-hydroxyacyl-[acyl-carrier-protein] dehydratase (n-C8:0), EC 4.2.1.59
   (R)-3-Hydroxyoctanoyl-[acyl-carrier protein] → H2O + trans-Oct-2-enoyl-[acyl-carrier protein]  (cytoplasm)
   Genes: 242619.13.peg.67

100. enoyl-[acyl-carrier-protein] reductase (NADH) (n-C8:0), EC 1.3.1.9
   H+ + NADH + trans-Oct-2-enoyl-[acyl-carrier protein] → NAD+ + Octanoyl-ACP (n-C8:0ACP)  (cytoplasm)

101. 3-oxoacyl-[acyl-carrier-protein] synthase (n-C10:0), EC 2.3.1.41
   H+ + Malonyl-[acyl-carrier protein] + Octanoyl-ACP (n-C8:0ACP) → 3-Oxodecanoyl-[acyl-carrier protein] + acyl carrier protein + CO2  (cytoplasm)
   Genes: 242619.13.peg.2128 and 242619.13.peg.1737

102. 3-oxoacyl-[acyl-carrier-protein] reductase (n-C10:0), EC 1.1.1.100
   3-Oxodecanoyl-[acyl-carrier protein] + H+ + NADPH ⇌ (R)-3-Hydroxydecanoyl-[acyl-carrier protein] + NADP+  (cytoplasm)
   Genes: 242619.13.peg.1230

103. 3-hydroxyacyl-[acyl-carrier-protein] dehydratase (n-C10:0), EC 4.2.1.59
   (R)-3-Hydroxydecanoyl-[acyl-carrier protein] → H2O + trans-Dec-2-enoyl-[acyl-carrier protein]  (cytoplasm)
   Genes: 242619.13.peg.67

104. enoyl-[acyl-carrier-protein] reductase (NADH) (n-C10:0), EC 1.3.1.9
   H+ + NADH + trans-Dec-2-enoyl-[acyl-carrier protein] → Decanoyl-ACP (n-C10:0ACP) + NAD+  (cytoplasm)

105. 3-oxoacyl-[acyl-carrier-protein] synthase (n-C12:0), EC 2.3.1.41
   Decanoyl-ACP (n-C10:0ACP) + H+ + Malonyl-[acyl-carrier protein] → 3-Oxododecanoyl-[acyl-carrier protein] + acyl carrier protein + CO2  (cytoplasm)
   Genes: 242619.13.peg.2128 and 242619.13.peg.1737

106. 3-oxoacyl-[acyl-carrier-protein] reductase (n-C12:0), EC 1.1.1.100
   3-Oxododecanoyl-[acyl-carrier protein] + H+ + NADPH ⇌ (R)-3-Hydroxydodecanoyl-[acyl-carrier protein] + NADP+  (cytoplasm)
   Genes: 242619.13.peg.1230

107. 3-hydroxyacyl-[acyl-carrier-protein] dehydratase (n-C12:0), EC 4.2.1.59
   (R)-3-Hydroxydodecanoyl-[acyl-carrier protein] → H2O + trans-Dodec-2-enoyl-[acyl-carrier protein]  (cytoplasm)
   Genes: 242619.13.peg.67

108. enoyl-[acyl-carrier-protein] reductase (NADH) (n-C12:0), EC 1.3.1.9
   H+ + NADH + trans-Dodec-2-enoyl-[acyl-carrier protein] → Dodecanoyl-ACP (n-C12:0ACP) + NAD+  (cytoplasm)

109. 3-oxoacyl-[acyl-carrier-protein] synthase (n-C14:0), EC 2.3.1.41
   Dodecanoyl-ACP (n-C12:0ACP) + H+ + Malonyl-[acyl-carrier protein] → 3-Oxotetradecanoyl-[acyl-carrier protein] + acyl carrier protein + CO2  (cytoplasm)
   Genes: 242619.13.peg.2128 and 242619.13.peg.1737

110. 3-oxoacyl-[acyl-carrier-protein] reductase (n-C14:0), EC 1.1.1.100
   3-Oxotetradecanoyl-[acyl-carrier protein] + H+ + NADPH ⇌ (R)-3-Hydroxytetradecanoyl-[acyl-carrier protein] + NADP+  (cytoplasm)
   Genes: 242619.13.peg.1230

111. 3-hydroxyacyl-[acyl-carrier-protein] dehydratase (n-C14:0), EC 4.2.1.59
   (R)-3-Hydroxytetradecanoyl-[acyl-carrier protein] → H2O + trans-Tetradec-2-enoyl-[acyl-carrier protein]  (cytoplasm)
   Genes: 242619.13.peg.67

112. enoyl-[acyl-carrier-protein] reductase (NADH) (n-C14:0), EC 1.3.1.9
   H+ + NADH + trans-Tetradec-2-enoyl-[acyl-carrier protein] → Myristoyl-ACP (n-C14:0ACP) + NAD+  (cytoplasm)

113. 3-oxoacyl-[acyl-carrier-protein] synthase (n-C16:0), EC 2.3.1.41
   H+ + Malonyl-[acyl-carrier protein] + Myristoyl-ACP (n-C14:0ACP) → 3-Oxohexadecanoyl-[acyl-carrier protein] + acyl carrier protein + CO2  (cytoplasm)
   Genes: 242619.13.peg.2128 and 242619.13.peg.1737

114. 3-oxoacyl-[acyl-carrier-protein] reductase (n-C16:0), EC 1.1.1.100
   3-Oxohexadecanoyl-[acyl-carrier protein] + H+ + NADPH ⇌ R-3-hydroxypalmitoyl-[acyl-carrier protein] + NADP+  (cytoplasm)
   Genes: 242619.13.peg.1230

115. 3-hydroxyacyl-[acyl-carrier-protein] dehydratase (n-C16:0), EC 4.2.1.59
   R-3-hydroxypalmitoyl-[acyl-carrier protein] → H2O + trans-Hexadec-2-enoyl-[acyl-carrier protein]  (cytoplasm)
   Genes: 242619.13.peg.67

116. enoyl-[acyl-carrier-protein] reductase (NADH) (n-C16:0), EC 1.3.1.9
   H+ + NADH + trans-Hexadec-2-enoyl-[acyl-carrier protein] → NAD+ + Palmitoyl-ACP (n-C16:0ACP)  (cytoplasm)

117. 3-oxoacyl-[acyl-carrier-protein] synthase (n-C18:0), EC 2.3.1.41
   H+ + Malonyl-[acyl-carrier protein] + Palmitoyl-ACP (n-C16:0ACP) → 3-Oxooctadecanoyl-[acyl-carrier protein] + acyl carrier protein + CO2  (cytoplasm)
   Genes: 242619.13.peg.2128 and 242619.13.peg.1737

118. 3-oxoacyl-[acyl-carrier-protein] reductase (n-C18:0), EC 1.1.1.100
   3-Oxooctadecanoyl-[acyl-carrier protein] + H+ + NADPH ⇌ (R)-3-Hydroxyoctadecanoyl-[acyl-carrier protein] + NADP+  (cytoplasm)
   Genes: 242619.13.peg.1230

119. 3-hydroxyacyl-[acyl-carrier-protein] dehydratase (n-C18:0), EC 4.2.1.59
   (R)-3-Hydroxyoctadecanoyl-[acyl-carrier protein] → H2O + trans-octadec-2-enoyl-[acyl-carrier protein]  (cytoplasm)
   Genes: 242619.13.peg.67

120. enoyl-[acyl-carrier-protein] reductase (NADH) (n-C18:0), EC 1.3.1.9
   H+ + NADH + trans-octadec-2-enoyl-[acyl-carrier protein] → NAD+ + Octadecanoyl-ACP (n-C18:0ACP)  (cytoplasm)

Genes: 242619.13.peg.67, 242619.13.peg.1230, 242619.13.peg.2128, 242619.13.peg.1737, 242619.13.peg.1062, 242619.13.peg.1136, 242619.13.peg.1801, 242619.13.peg.1063

Subsystem: Fatty acid synthesis